One subsystem of 199.901 (emmamglass/PATHGENN), a genome-scale metabolic model of Campylobacter concisus: 16 reactions and 13 genes.
The model file names no subsystems; reactions are grouped by the subsystem or pathway that their identifiers have in BiGG, VMH, KEGG or MetaCyc, so a group may be only a fragment of its pathway.
The model names genes by KEGG entries, such as crx:CRECT_2302. These are probably homologs, not this organism's own genes.

- L-Glutamyl 5-phosphate + NADPH + H+ => L-Glutamate5-semialdehyde + NADP + Phosphate in the cytosol. Glutamate-5-Semialdehyde Dehydrogenase, Glyoxysome (EC 1.2.1.41), encoded by crx:CRECT_2302.
- (2S)-2-amino-5-[(3-aminopropyl)amino]pentanoate + H+ => Spermidine + CO2 in the cytosol. carboxyspermidine carboxy-lyase (spermidine-forming) (EC 4.1.1.-, 4.1.1.96), encoded by cco:CCC13826_2141.
- (2S)-2-amino-4-[(3-aminopropyl)amino]butanoate + H+ => Bis(3-aminopropyl)amine + CO2 in the cytosol. carboxynorspermidine carboxy-lyase (norspermidine-forming) (EC 4.1.1.-, 4.1.1.96), encoded by cco:CCC13826_2141.
- L-Arginine + H+ <=> CO2 + Agmatine in the cytosol. ARGDC (EC 4.1.1.19), encoded by cco:CCC13826_1273.
- Agmatine + H2O => N-Carbamoylputrescine + NH3 in the cytosol. AGMATINE-DEIMINASE-RXN (EC 3.5.3.12), encoded by cco:CCC13826_0659.
- N-Carbamoylputrescine + H2O + 2 H+ => Putrescine + CO2 + NH3 in the cytosol. N-Carbamoylputrescine amidohydrolase (EC 3.5.1.53), encoded by ccoc:CCON33237_1173.
- Acetyl-CoA + Putrescine => N-Acetylputrescine + CoA + H+ in the cytosol. Acetyl-Coa:Putrescine N-Acetyltransferase (EC 2.3.1.57), encoded by vmi:AL543_00640.
- D-Aspartate + 4-Hydroxy-2-oxoglutarate <=> 4-Hydroxy-L-glutamate + Oxaloacetate in the cytosol. D-Aspartate:2-oxoglutarate aminotransferase (EC 2.6.1.21), encoded by cco:CCC13826_1079.
- Ornithine + H+ => CO2 + Putrescine in the cytosol. Ornithine Decarboxylase (EC 4.1.1.17), encoded by nsh:GXM_10276.
- Ornithine + Carbamoylphosphate => Phosphate + H+ + Citrulline in the cytosol. Carbamoyl-phosphate:L-ornithine carbamoyltransferase (EC 2.1.3.3), encoded by cco:CCC13826_0885.
- N4-Acetylaminobutanal + H2O + NAD <=> 4-Acetamidobutanoate + NADH + 2 H+ in the cytosol. N4-Acetylaminobutanal:NAD+ oxidoreductase (EC 1.2.1.3), encoded by cco:CCC13826_1326.
- 4-Aminobutanal + H2O + NADP <=> GABA + NADPH + 2 H+ in the cytosol. 4-Aminobutyraldehyde:NAD+ oxidoreductase (EC 1.2.1.3), encoded by cco:CCC13826_1326.
- H2O + NAD + 4-Aminobutanal <=> NADH + 2 H+ + GABA in the cytosol. 1-pyrroline dehydrogenase (EC 1.2.1.-, 1.2.1.19, 1.2.1.3), encoded by cco:CCC13826_1326.
- (2S,4R)-2-amino-4-hydroxypentanedioate + 2-Oxoglutarate <=> (2R)-2-hydroxy-4-oxopentanedioate + L-Glutamate in the cytosol. L-erythro-4-Hydroxyglutamate:2-oxoglutarate aminotransferase (EC 2.6.1.1, 2.6.1.23), encoded by cco:CCC13826_1274.
- L-Proline => D-Proline in the cytosol. Proline Racemase (EC 5.1.1.4), encoded by hdi:HDIA_0807.
- 4-Guanidinobutanamide + H2O => 4-Guanidinobutanoate + NH3 in the cytosol. 4-Guanidinobutanamide amidohydrolase (EC 3.5.1.4), encoded by lagg:B0E33_10030.

Genes: cco:CCC13826_0659, crx:CRECT_2302, cco:CCC13826_2141, cco:CCC13826_1273, ccoc:CCON33237_1173, cco:CCC13826_1079, nsh:GXM_10276, cco:CCC13826_0885, cco:CCC13826_1326, cco:CCC13826_1274, hdi:HDIA_0807, vmi:AL543_00640, lagg:B0E33_10030

Subsystem: Arginine and proline metabolism